1640515.0 (lanl/friendlyNets): ubiquinol-8 biosynthesis (eukaryotic)
Organism: Candidatus Sysuimicrobiota bacterium CSP1-3
3 reactions.
The model file names no subsystems; reactions are grouped by the subsystem or pathway that their identifiers have in BiGG, VMH, KEGG or MetaCyc, so a group may be only a fragment of its pathway.

reaction | equation | compartment | EC | gene rule | PMID
rxn25474_c0: RXN-9277 | NADPH + O2 + H+ + 3-Octaprenyl-4-hydroxybenzoate → 3,4-dihydroxy-5-all-trans-octaprenylbenzoate + H2O + NADP | cytosol | 1.14.13.- | - | -
rxn22114_c0: 3-octaprenyl-4,5-dihydroxybenzoate methyltransferase | S-Adenosyl-L-methionine + 3,4-dihydroxy-5-all-trans-octaprenylbenzoate → S-Adenosyl-homocysteine + H+ + 3-(3,7,11,15,19,23-octamethyltetracosa-2,6,10,14,18,22-hexaenyl) -4-hydroxy-5-methoxy-benzoic acid | cytosol | 2.1.1.114 | - | -
rxn25479_c0: RXN-9283 | 3-(3,7,11,15,19,23-octamethyltetracosa-2,6,10,14,18,22-hexaenyl) -4-hydroxy-5-methoxy-benzoic acid + H+ → CO2 + 2-Octaprenyl-6-methoxyphenol | cytosol | 4.1.1.- | - | -